One subsystem of KBase model GCF_001548015.1, a genome-scale metabolic model of Methylobacterium aquaticum: 39 reactions and 37 genes.
The model file names no subsystems; reactions are grouped by the subsystem or pathway that their identifiers have in BiGG, VMH, KEGG or MetaCyc, so a group may be only a fragment of its pathway.

- ATP + CMP + H+ ⇌ ADP + CDP in the cytosol. ATP:CMP phosphotransferase (EC 2.7.4.14, 2.7.4.25), encoded by Maq22A_RS16875. KEGG R00512.
- ATP + CDP ⇌ ADP + CTP in the cytosol. ATP:CDP phosphotransferase (EC 2.7.4.6), encoded by Maq22A_RS17295. KEGG R00570.
- ATP + NH3 + UTP ⇌ ADP + Phosphate + CTP + 2 H+ in the cytosol. UTP:ammonia ligase(ADP-forming) (EC 6.3.4.2), encoded by Maq22A_RS11640. KEGG R00571.
- H2O + CTP + H+ → NH3 + UTP in the cytosol. CTP aminohydrolase (EC 3.5.4.13), encoded by Maq22A_RS08935. KEGG R00568.
- H2O + ATP + L-Glutamine + UTP → ADP + Phosphate + L-Glutamate + CTP + 2 H+ in the cytosol. UTP:L-glutamine amido-ligase (ADP-forming) (EC 6.3.4.2), encoded by Maq22A_RS11640. KEGG R00573.
- CTP + trdrd → H2O + dCTP + trdox in the cytosol. 2'-Deoxyuridine 5'-triphosphate:oxydized-thioredoxin 2'-oxidoreductase (EC 1.17.4.2), no gene assigned. KEGG R02022.
- ATP + dCDP ⇌ ADP + dCTP in the cytosol. ATP:dCDP phosphotransferase (EC 2.7.4.6), encoded by Maq22A_RS17295. KEGG R02326.
- H2O + H+ + dCTP → NH3 + dUTP in the cytosol. dCTP aminohydrolase (EC 3.5.4.13), encoded by Maq22A_RS08935. KEGG R02325.
- ATP + dUDP ⇌ ADP + dUTP in the cytosol. ATP:dUDP phosphotransferase (EC 2.7.4.6), encoded by Maq22A_RS17295. KEGG R02331.
- H2O + dUTP → PPi + 2 H+ + dUMP in the cytosol. dUTP nucleotidohydrolase (EC 3.6.1.19, 3.6.1.23), encoded by Maq22A_RS33495 and Maq22A_RS07660. KEGG R02100.
- H2O + dUMP → Phosphate + Deoxyuridine in the cytosol. 2'-Deoxyuridine 5'-monophosphate phosphohydrolase (EC 3.1.3.5), encoded by Maq22A_RS26645 or Maq22A_RS08230. KEGG R02102.
- Phosphate + Deoxyuridine ⇌ Uracil + deoxyribose-1-phosphate in the cytosol. deoxyuridine:orthophosphate 2-deoxy-D-ribosyltransferase (EC 2.4.2.1, 2.4.2.23, 2.4.2.3), encoded by Maq22A_RS22575. KEGG R02484.
- Uracil + ribose-5-phosphate → H2O + Pseudouridine 5'-phosphate in the cytosol. uracil hydro-lyase (adding D-ribose 5-phosphate;pseudouridine-5'-phosphate-forming) (EC 3.2.-.-, 4.2.1.70), encoded by (Maq22A_RS19650 and Maq22A_RS03935 and Maq22A_RS24725) or (Maq22A_RS24855 and Maq22A_RS12345 and Maq22A_RS16990). KEGG R01055.
- Uracil + PRPP → PPi + H+ + UMP in the cytosol. UMP:diphosphate phospho-alpha-D-ribosyltransferase (EC 2.4.2.9), encoded by Maq22A_RS14065. KEGG R00966.
- H2O + UMP → Phosphate + Uridine in the cytosol. Uridine 5'-monophosphate phosphohydrolase (EC 3.1.3.5), encoded by Maq22A_RS26645. KEGG R00963.
- ATP + H+ + UMP → ADP + UDP in the cytosol. ATP:UMP phosphotransferase (EC 2.7.4.14, 2.7.4.22, 2.7.4.4), no gene assigned. KEGG R00158.
- Phosphate + Thymidine ⇌ Thymine + deoxyribose-1-phosphate in the cytosol. thymidine:phosphate deoxy-alpha-D-ribosyltransferase (EC 2.4.2.2, 2.4.2.4), encoded by Maq22A_RS22580. KEGG R01570.
- 5-10-Methylenetetrahydrofolate + dUMP → dTMP + Dihydrofolate in the cytosol. 5,10-Methylenetetrahydrofolate:dUMP C-methyltransferase (EC 2.1.1.45), encoded by Maq22A_RS30620. KEGG R02101.
- H2O + dTMP → Phosphate + Thymidine in the cytosol. Thymidylate 5'-phosphohydrolase (EC 3.1.3.35, 3.1.3.5), encoded by Maq22A_RS26645. KEGG R01569.
- ATP + H+ + dTMP ⇌ ADP + dTDP in the cytosol. ATP:dTMP phosphotransferase (EC 2.7.4.12, 2.7.4.13, 2.7.4.9), encoded by Maq22A_RS15530 and Maq22A_RS18615. KEGG R02094.
- ATP + dTDP ⇌ ADP + TTP in the cytosol. ATP:dTDP phosphotransferase (EC 2.7.4.6), encoded by Maq22A_RS17295. KEGG R02093.
- NADPH + H+ + trdox ⇌ NADP + trdrd in the cytosol. NADPH:oxidized-thioredoxin oxidoreductase (EC 1.6.4.5, 1.8.1.9), encoded by Maq22A_RS11505 and Maq22A_RS01960. KEGG R02016.
- ATP + UDP ⇌ ADP + UTP in the cytosol. ATP:UDP phosphotransferase (EC 2.7.4.6), encoded by Maq22A_RS17295. KEGG R00156.
- ATP + H+ + dCMP ⇌ ADP + dCDP in the cytosol. ATP:dCMP phosphotransferase (EC 2.7.4.14, 2.7.4.25), encoded by Maq22A_RS16875. KEGG R01665.
- H2O + dCMP → Phosphate + Deoxycytidine in the cytosol. 2'-Deoxycytidine 5'-monophosphate phosphohydrolase (EC 3.1.3.-, 3.1.3.5), encoded by Maq22A_RS26645. KEGG R01664.
- H2O + H+ + Deoxycytidine → NH3 + Deoxyuridine in the cytosol. Deoxycytidine aminohydrolase (EC 3.5.4.14, 3.5.4.5), encoded by Maq22A_RS22570. KEGG R02485.
- PRPP + Orotate → PPi + H+ + Orotidylic acid in the cytosol. Orotidine-5'-phosphate:diphosphate phospho-alpha-D-ribosyl-transferase (EC 2.4.2.10), encoded by Maq22A_RS18715. KEGG R01870.
- H+ + Orotidylic acid → CO2 + UMP in the cytosol. orotidine-5'-phosphate carboxy-lyase (UMP-forming) (EC 4.1.1.23), encoded by Maq22A_RS26010. KEGG R00965.
- H2O + S-Dihydroorotate ⇌ H+ + N-Carbamoyl-L-aspartate in the cytosol. (S)-Dihydroorotate amidohydrolase (EC 3.5.2.3), encoded by Maq22A_RS28220 and Maq22A_RS19200 and Maq22A_RS11630. KEGG R01993.
- H2O + CMP → Phosphate + Cytidine in the cytosol. Cytidine-5'-monophosphate phosphohydrolase (EC 3.1.3.5, 3.1.3.91), encoded by Maq22A_RS26645. KEGG R00511.
- ITP + Cytidine ⇌ CMP + H+ + IDP in the cytosol. ITP:cytidine 5'-phosphotransferase (EC 2.7.1.48), encoded by Maq22A_RS16875. KEGG R00962.
- H2O + H+ + Cytidine → NH3 + Uridine in the cytosol. Cytidine aminohydrolase (EC 3.5.4.5), encoded by Maq22A_RS22570. KEGG R01878.
- H2O + UppppU → UTP + H+ + UMP in the cytosol. P1,P4-bis(5'-uridyl)-tetraphosphate uridylohydrolase (EC 3.6.1.17), encoded by Maq22A_RS26115. KEGG R00969.
- H2O + 2 ATP + L-Glutamine + H2CO3 → 2 ADP + Phosphate + L-Glutamate + 2 H+ + Carbamoylphosphate in the cytosol. hydrogen-carbonate:L-glutamine amido-ligase (ADP-forming, carbamate-phosphorylating) (EC 6.3.5.5), encoded by Maq22A_RS25420 and Maq22A_RS21690. KEGG R00575.
- L-Aspartate + Carbamoylphosphate → Phosphate + H+ + N-Carbamoyl-L-aspartate in the cytosol. Carbamoyl-phosphate:L-aspartate carbamoyltransferase (EC 2.1.3.2), encoded by Maq22A_RS28210. KEGG R01397.
- H2O + Hydrouracil → H+ + 3-Ureidopropanoate in the cytosol. 5,6-Dihydrouracil amidohydrolase (EC 3.5.2.2), encoded by Maq22A_RS19825 and Maq22A_RS05280. KEGG R02269.
- H2O + 2 H+ + 3-Ureidopropanoate → CO2 + NH3 + beta-Alanine in the cytosol. N-Carbamoyl-beta-alanine amidohydrolase (EC 3.5.1.6), encoded by Maq22A_RS32235 and Maq22A_RS32840 and Maq22A_RS14850. KEGG R00905.
- H2O + Dihydrothymine → H+ + 3-Ureidoisobutyrate in the cytosol. 5,6-Dihydrothymine amidohydrolase (EC 3.5.2.2), encoded by Maq22A_RS19825 and Maq22A_RS05280. KEGG R03055.
- H2O + 2 H+ + 3-Ureidoisobutyrate → CO2 + NH3 + 3-Aminoisobutanoate in the cytosol. 3-Ureidoisobutyrate amidohydrolase (EC 3.5.1.6), encoded by Maq22A_RS32235 and Maq22A_RS14850 and Maq22A_RS32840. KEGG R04666.

Subsystem: Pyrimidine metabolism